Generated by homology with MetaCyc database (JunGeng/Microbiota-D3): D-galactose degradation V (Leloir pathway)
Organism: Alistipes shahii WAL 8301
4 reactions and 5 genes.

reaction | equation | compartment | EC | gene rule | PMID
mutarotase;galactose-1-epimerase;Aldose 1-epimerase;aldose-1-epimerase | beta-D-galactopyranose <=> alpha-D-galactopyranose | system | 5.1.3.3 | NQ492_RS01160 or WP_044054627.1 | -
galactokinase | alpha-D-galactopyranose + ATP <=> ADP + alpha-D-galactose 1-phosphate + H+ | system | 2.7.1.6 | galK | -
UDP-glucose 4-epimerase;UDP-galactose 4-epimerase;UDP-D-glucose/UDP-D-galactose 4-epimerase;UDP-glucose-4-epimerase | UDP-alpha-D-glucose <=> UDP-alpha-D-galactose | system | 5.1.3.2 | WP_044054242.1 | -
phosphoglucomutase;alpha-phosphoglucomutase | alpha-D-glucopyranose 1-phosphate <=> D-glucose-6-phosphate | system | 5.4.2.2 | NQ492_RS16180 | -

Genes: galK, NQ492_RS01160, WP_044054627.1, WP_044054242.1, NQ492_RS16180